Biosynthesis of amino acids - Fulvivirga ulvae
KEGG pathway fua01230
Organism: Fulvivirga ulvae (Prokaryotes > Bacteria > Bacteroidota > Fulvivirga)
Genes are placed on KEGG's reference pathway by orthology. The organism may not use every step.
Class: Pathway map

This map presents a modular architecture of the biosynthesis pathways of twenty amino acids, which may be viewed as consisting of the core part and its extensions. The core part is the KEGG module for conversion of three-carbon compounds from glyceraldehyde-3P to pyruvate, together with the pathways around serine and glycine. This KEGG module is the most conserved one in the KEGG MODULE database and is found in almost all the completely sequenced genomes. The extensions are the pathways containing the reaction modules RM001, RM033, RM032, and RM002 for biosynthesis of branched-chain amino acids (left) and basic amino acids (bottom), and the pathways for biosynthesis of histidine and aromatic amino acids (top right). It is interesting to note that the so-called essential amino acids that cannot be synthesized in human and other organisms generally appear in these extensions. Furthermore, the bottom extension of basic amino acids appears to be most divergent containing multiple pathways for lysine biosynthesis and multiple gene sets for arginine biosynthesis.

## Lysine biosynthesis, DAP aminotransferase pathway, aspartate => lysine (module M00527, complete in this genome)
Step 1: L-Aspartate => 4-Phospho-L-aspartate. ATP + L-Aspartate <=> ADP + 4-Phospho-L-aspartate (R00480, EC 2.7.2.4). Catalysed by aspartate kinase: LVD17_03970, LVD17_06385; bifunctional aspartokinase / homoserine dehydrogenase 1: thrA (LVD17_11070).
Step 2: 4-Phospho-L-aspartate => L-Aspartate 4-semialdehyde. L-Aspartate 4-semialdehyde + Orthophosphate + NADP+ <=> 4-Phospho-L-aspartate + NADPH + H+ (R02291, EC 1.2.1.11). Catalysed by aspartate-semialdehyde dehydrogenase: LVD17_10005.
Step 3: L-Aspartate 4-semialdehyde => (2S,4S)-4-Hydroxy-2,3,4,5-tetrahydrodipicolinate. L-Aspartate 4-semialdehyde + Pyruvate <=> (2S,4S)-4-Hydroxy-2,3,4,5-tetrahydrodipicolinate + H2O (R10147, EC 4.3.3.7). Catalysed by 4-hydroxy-tetrahydrodipicolinate synthase: dapA (LVD17_21755).
Step 4: (2S,4S)-4-Hydroxy-2,3,4,5-tetrahydrodipicolinate => 2,3,4,5-Tetrahydrodipicolinate. 2,3,4,5-Tetrahydrodipicolinate + NAD+ + H2O <=> (2S,4S)-4-Hydroxy-2,3,4,5-tetrahydrodipicolinate + NADH + H+ (R04198, EC 1.17.1.8). Catalysed by 4-hydroxy-tetrahydrodipicolinate reductase: dapB (LVD17_18590). Alternatively: 2,3,4,5-Tetrahydrodipicolinate + NADP+ + H2O <=> (2S,4S)-4-Hydroxy-2,3,4,5-tetrahydrodipicolinate + NADPH + H+ (R04199, EC 1.17.1.8). Catalysed by 4-hydroxy-tetrahydrodipicolinate reductase: dapB.
Step 5: 2,3,4,5-Tetrahydrodipicolinate => LL-2,6-Diaminoheptanedioate. LL-2,6-Diaminoheptanedioate + 2-Oxoglutarate <=> 2,3,4,5-Tetrahydrodipicolinate + L-Glutamate + H2O (R07613, EC 2.6.1.83). Catalysed by LL-diaminopimelate aminotransferase: LVD17_01575.
Step 6: LL-2,6-Diaminoheptanedioate <=> meso-2,6-Diaminoheptanedioate (R02735, EC 5.1.1.7). Catalysed by diaminopimelate epimerase: dapF (LVD17_11800).
Step 7: meso-2,6-Diaminoheptanedioate => L-Lysine. meso-2,6-Diaminoheptanedioate <=> L-Lysine + CO2 (R00451, EC 4.1.1.20). Catalysed by diaminopimelate decarboxylase: lysA (LVD17_08200).

## Histidine biosynthesis, PRPP => histidine (module M00026, complete in this genome)
Step 1: 5-Phospho-alpha-D-ribose 1-diphosphate => 1-(5-Phospho-D-ribosyl)-ATP. 1-(5-Phospho-D-ribosyl)-ATP + Diphosphate <=> ATP + 5-Phospho-alpha-D-ribose 1-diphosphate (R01071, EC 2.4.2.17). Catalysed by ATP phosphoribosyltransferase: hisG (LVD17_18860).
Step 2: 1-(5-Phospho-D-ribosyl)-ATP => Phosphoribosyl-AMP. 1-(5-Phospho-D-ribosyl)-ATP + H2O <=> Phosphoribosyl-AMP + Diphosphate (R04035, EC 3.6.1.31). Catalysed by phosphoribosyl-AMP cyclohydrolase / phosphoribosyl-ATP pyrophosphohydrolase: hisIE (LVD17_18825).
Step 3: Phosphoribosyl-AMP => 5-(5-Phospho-D-ribosylaminoformimino)-1-(5-phosphoribosyl)-imidazole-4-carboxamide. Phosphoribosyl-AMP + H2O <=> 5-(5-Phospho-D-ribosylaminoformimino)-1-(5-phosphoribosyl)-imidazole-4-carboxamide (R04037, EC 3.5.4.19). Catalysed by phosphoribosyl-AMP cyclohydrolase / phosphoribosyl-ATP pyrophosphohydrolase: hisIE.
Step 4: 5-(5-Phospho-D-ribosylaminoformimino)-1-(5-phosphoribosyl)-imidazole-4-carboxamide <=> N-(5'-Phospho-D-1'-ribulosylformimino)-5-amino-1-(5''-phospho-D-ribosyl)-4-imidazolecarboxamide (R04640, EC 5.3.1.16). Catalysed by phosphoribosylformimino-5-aminoimidazole carboxamide ribotide isomerase: LVD17_08190, hisA (LVD17_18835).
Step 5: N-(5'-Phospho-D-1'-ribulosylformimino)-5-amino-1-(5''-phospho-D-ribosyl)-4-imidazolecarboxamide => D-erythro-1-(Imidazol-4-yl)glycerol 3-phosphate. N-(5'-Phospho-D-1'-ribulosylformimino)-5-amino-1-(5''-phospho-D-ribosyl)-4-imidazolecarboxamide + L-Glutamine <=> D-erythro-1-(Imidazol-4-yl)glycerol 3-phosphate + 1-(5'-Phosphoribosyl)-5-amino-4-imidazolecarboxamide + L-Glutamate (R04558, EC 4.3.2.10). Catalysed by imidazole glycerol-phosphate synthase subunit HisF: hisF (LVD17_18830); imidazole glycerol-phosphate synthase subunit HisH: hisH (LVD17_18840).
Step 6: D-erythro-1-(Imidazol-4-yl)glycerol 3-phosphate => 3-(Imidazol-4-yl)-2-oxopropyl phosphate. D-erythro-1-(Imidazol-4-yl)glycerol 3-phosphate <=> 3-(Imidazol-4-yl)-2-oxopropyl phosphate + H2O (R03457, EC 4.2.1.19). Catalysed by imidazoleglycerol-phosphate dehydratase / histidinol-phosphatase: hisB (LVD17_18845).
Step 7: 3-(Imidazol-4-yl)-2-oxopropyl phosphate => L-Histidinol phosphate. L-Histidinol phosphate + 2-Oxoglutarate <=> 3-(Imidazol-4-yl)-2-oxopropyl phosphate + L-Glutamate (R03243, EC 2.6.1.9). Catalysed by histidinol-phosphate aminotransferase: hisC (LVD17_18850).
Step 8: L-Histidinol phosphate => L-Histidinol. L-Histidinol phosphate + H2O <=> L-Histidinol + Orthophosphate (R03013, EC 3.1.3.15). Catalysed by imidazoleglycerol-phosphate dehydratase / histidinol-phosphatase: hisB; histidinol-phosphatase (PHP family): LVD17_14855.
Step 9: L-Histidinol => L-Histidinal. L-Histidinol + NAD+ <=> L-Histidinal + NADH + H+ (R03012, EC 1.1.1.23). Catalysed by histidinol dehydrogenase: hisD (LVD17_18855).
Step 10: L-Histidinal => L-Histidine. L-Histidinal + H2O + NAD+ <=> L-Histidine + NADH + H+ (R01163, EC 1.1.1.23). Catalysed by histidinol dehydrogenase: hisD.

## Tryptophan biosynthesis, chorismate => tryptophan (module M00023, complete in this genome)
Step 1: Chorismate => Anthranilate. Chorismate + Ammonia <=> Anthranilate + Pyruvate + H2O (R00985, EC 4.1.3.27). Catalysed by anthranilate synthase component I: LVD17_18710; anthranilate synthase component II: LVD17_11455, LVD17_18715. Alternatively: Chorismate + L-Glutamine <=> Anthranilate + Pyruvate + L-Glutamate (R00986, EC 4.1.3.27). Catalysed by anthranilate synthase component I: LVD17_18710; anthranilate synthase component II: LVD17_11455, LVD17_18715.
Step 2: Anthranilate => N-(5-Phospho-D-ribosyl)anthranilate. N-(5-Phospho-D-ribosyl)anthranilate + Diphosphate <=> Anthranilate + 5-Phospho-alpha-D-ribose 1-diphosphate (R01073, EC 2.4.2.18). Catalysed by anthranilate phosphoribosyltransferase: trpD (LVD17_18720).
Step 3: N-(5-Phospho-D-ribosyl)anthranilate <=> 1-(2-Carboxyphenylamino)-1-deoxy-D-ribulose 5-phosphate (R03509, EC 5.3.1.24). Catalysed by phosphoribosylanthranilate isomerase: LVD17_18730, LVD17_23715.
Step 4: 1-(2-Carboxyphenylamino)-1-deoxy-D-ribulose 5-phosphate => Indoleglycerol phosphate. 1-(2-Carboxyphenylamino)-1-deoxy-D-ribulose 5-phosphate <=> Indoleglycerol phosphate + CO2 + H2O (R03508, EC 4.1.1.48). Catalysed by indole-3-glycerol phosphate synthase: trpC (LVD17_18725).
Step 5: Indoleglycerol phosphate => L-Tryptophan. L-Serine + Indoleglycerol phosphate <=> L-Tryptophan + D-Glyceraldehyde 3-phosphate + H2O (R02722, EC 4.2.1.20). Catalysed by tryptophan synthase alpha chain: trpA (LVD17_18740); tryptophan synthase beta chain: trpB (LVD17_18735).

## Ornithine biosynthesis, glutamate => ornithine (module M00028, complete in this genome)
Step 1: L-Glutamate => N-Acetyl-L-glutamate. Acetyl-CoA + L-Glutamate <=> CoA + N-Acetyl-L-glutamate (R00259, EC 2.3.1.1). Catalysed by glutamate N-acetyltransferase / amino-acid N-acetyltransferase: argJ (LVD17_27845).
Step 2: N-Acetyl-L-glutamate => N-Acetyl-L-glutamate 5-phosphate. ATP + N-Acetyl-L-glutamate <=> ADP + N-Acetyl-L-glutamate 5-phosphate (R02649, EC 2.7.2.8). Catalysed by acetylglutamate kinase: argB (LVD17_16340), argB (LVD17_27860).
Step 3: N-Acetyl-L-glutamate 5-phosphate => N-Acetyl-L-glutamate 5-semialdehyde. N-Acetyl-L-glutamate 5-semialdehyde + Orthophosphate + NADP+ <=> N-Acetyl-L-glutamate 5-phosphate + NADPH + H+ (R03443, EC 1.2.1.38). Catalysed by N-acetyl-gamma-glutamyl-phosphate reductase: argC (LVD17_16365), argC (LVD17_27850).
Step 4: N-Acetyl-L-glutamate 5-semialdehyde => N-Acetylornithine. N-Acetylornithine + 2-Oxoglutarate <=> N-Acetyl-L-glutamate 5-semialdehyde + L-Glutamate (R02283, EC 2.6.1.11). Catalysed by acetylornithine/N-succinyldiaminopimelate aminotransferase: LVD17_16355, LVD17_27350, LVD17_27855.
Step 5: N-Acetylornithine => L-Ornithine. N-Acetylornithine + H2O <=> Acetate + L-Ornithine (R00669, EC 3.5.1.16). Catalysed by acetylornithine deacetylase: LVD17_16335. Alternatively: N-Acetylornithine + L-Glutamate <=> L-Ornithine + N-Acetyl-L-glutamate (R02282, EC 2.3.1.35). Catalysed by glutamate N-acetyltransferase / amino-acid N-acetyltransferase: argJ.

## Glycolysis, core module involving three-carbon compounds (module M00002, complete in this genome)
Step 1: Glycerone phosphate <=> D-Glyceraldehyde 3-phosphate. D-Glyceraldehyde 3-phosphate <=> Glycerone phosphate (R01015, EC 5.3.1.1). Catalysed by triosephosphate isomerase (TIM): tpiA (LVD17_09975).
Step 2: D-Glyceraldehyde 3-phosphate <=> 3-Phospho-D-glyceroyl phosphate. D-Glyceraldehyde 3-phosphate + Orthophosphate + NAD+ <=> 3-Phospho-D-glyceroyl phosphate + NADH + H+ (R01061, EC 1.2.1.12). Catalysed by glyceraldehyde 3-phosphate dehydrogenase (phosphorylating): gap (LVD17_27290).
Step 3: 3-Phospho-D-glyceroyl phosphate <=> 3-Phospho-D-glycerate. ATP + 3-Phospho-D-glycerate <=> ADP + 3-Phospho-D-glyceroyl phosphate (R01512, EC 2.7.2.3). Catalysed by phosphoglycerate kinase: LVD17_17885.
Step 4: 3-Phospho-D-glycerate <=> 2-Phospho-D-glycerate. 2-Phospho-D-glycerate <=> 3-Phospho-D-glycerate (R01518, EC 5.4.2.12). Catalysed by 2,3-bisphosphoglycerate-independent phosphoglycerate mutase: gpmI (LVD17_08645).
Step 5: 2-Phospho-D-glycerate <=> Phosphoenolpyruvate. 2-Phospho-D-glycerate <=> Phosphoenolpyruvate + H2O (R00658, EC 4.2.1.11). Catalysed by enolase 1/2/3: eno (LVD17_13550).
Step 6: Phosphoenolpyruvate => Pyruvate. ATP + Pyruvate <=> ADP + Phosphoenolpyruvate (R00200, EC 2.7.1.40). Catalysed by pyruvate kinase: pyk (LVD17_16880).

## Threonine biosynthesis, aspartate => homoserine => threonine (module M00018, complete in this genome)
Step 1: L-Aspartate => 4-Phospho-L-aspartate. Reaction R00480 (LVD17_03970, LVD17_06385, thrA), as in step 1 of module M00527.
Step 2: 4-Phospho-L-aspartate => L-Aspartate 4-semialdehyde. Reaction R02291 (LVD17_10005), as in step 2 of module M00527.
Step 3: L-Aspartate 4-semialdehyde => L-Homoserine. L-Homoserine + NAD+ <=> L-Aspartate 4-semialdehyde + NADH + H+ (R01773, EC 1.1.1.3). Catalysed by homoserine dehydrogenase: LVD17_06540; bifunctional aspartokinase / homoserine dehydrogenase 1: thrA. Alternatively: L-Homoserine + NADP+ <=> L-Aspartate 4-semialdehyde + NADPH + H+ (R01775, EC 1.1.1.3). Catalysed by homoserine dehydrogenase: LVD17_06540; bifunctional aspartokinase / homoserine dehydrogenase 1: thrA.
Step 4: L-Homoserine => O-Phospho-L-homoserine. ATP + L-Homoserine <=> ADP + O-Phospho-L-homoserine (R01771, EC 2.7.1.39). Catalysed by homoserine kinase: LVD17_11065.
Step 5: O-Phospho-L-homoserine => L-Threonine. O-Phospho-L-homoserine + H2O <=> L-Threonine + Orthophosphate (R01466, EC 4.2.3.1). Catalysed by threonine synthase: LVD17_04365, thrC (LVD17_11060).

## Pentose phosphate pathway, non-oxidative phase, fructose-6P => ribose-5P (module M00007, complete in this genome)
Step 1: D-Fructose 6-phosphate + D-Glyceraldehyde 3-phosphate <=> D-Erythrose 4-phosphate + D-Xylulose 5-phosphate (R01067, EC 2.2.1.1). Catalysed by transketolase: LVD17_25135, LVD17_25155.
Step 2: D-Erythrose 4-phosphate + D-Fructose 6-phosphate <=> Sedoheptulose 7-phosphate + D-Glyceraldehyde 3-phosphate. Sedoheptulose 7-phosphate + D-Glyceraldehyde 3-phosphate <=> D-Erythrose 4-phosphate + D-Fructose 6-phosphate (R08575, EC 2.2.1.2). Catalysed by transaldolase: fsa (LVD17_18670).
Step 3: Sedoheptulose 7-phosphate + D-Glyceraldehyde 3-phosphate <=> D-Ribose 5-phosphate + D-Xylulose 5-phosphate (R01641, EC 2.2.1.1). Catalysed by transketolase: LVD17_25135, LVD17_25155.
Step 4: D-Xylulose 5-phosphate <=> D-Ribulose 5-phosphate. D-Ribulose 5-phosphate <=> D-Xylulose 5-phosphate (R01529, EC 5.1.3.1). Catalysed by ribulose-phosphate 3-epimerase: rpe (LVD17_22825).
Step 5: D-Ribulose 5-phosphate <=> D-Ribose 5-phosphate. D-Ribose 5-phosphate <=> D-Ribulose 5-phosphate (R01056, EC 5.3.1.6). Catalysed by ribose 5-phosphate isomerase B: rpiB (LVD17_11420).

## Citrate cycle, first carbon oxidation, oxaloacetate => 2-oxoglutarate (module M00010, complete in this genome)
Step 1: Oxaloacetate + Acetyl-CoA => Citrate. Citrate + CoA <=> Acetyl-CoA + H2O + Oxaloacetate (R00351, EC 2.3.3.1). Catalysed by citrate synthase: LVD17_20005.
Step 2: Citrate => Isocitrate. Citrate <=> cis-Aconitate + H2O (R01325, EC 4.2.1.3). Catalysed by aconitate hydratase: LVD17_20365, LVD17_26060. Then: Isocitrate <=> cis-Aconitate + H2O (R01900, EC 4.2.1.3). Catalysed by aconitate hydratase: LVD17_20365, LVD17_26060. Alternatively: Citrate <=> Isocitrate (R01324, EC 4.2.1.3). Catalysed by aconitate hydratase: LVD17_20365, LVD17_26060.
Step 3: Isocitrate => 2-Oxoglutarate. Isocitrate + NADP+ <=> Oxalosuccinate + NADPH + H+ (R01899, EC 1.1.1.42). Catalysed by isocitrate dehydrogenase: LVD17_05940. Then: Oxalosuccinate <=> 2-Oxoglutarate + CO2 (R00268, EC 1.1.1.42). Catalysed by isocitrate dehydrogenase: LVD17_05940. Alternatively: Isocitrate + NADP+ <=> 2-Oxoglutarate + CO2 + NADPH + H+ (R00267, EC 1.1.1.42). Catalysed by isocitrate dehydrogenase: LVD17_05940.

## Valine/isoleucine biosynthesis, pyruvate => valine / 2-oxobutanoate => isoleucine (module M00019, partly present)
Step 1: Pyruvate => (S)-2-Acetolactate. (S)-2-Acetolactate + CO2 <=> 2 Pyruvate (R00226, EC 2.2.1.6). Catalysed by acetolactate synthase I/II/III large subunit: ilvB (LVD17_03455).
Step 2: (S)-2-Acetolactate <=> 3-Hydroxy-3-methyl-2-oxobutanoic acid (R05071, EC 1.1.1.86). Catalysed by ketol-acid reductoisomerase: ilvC (LVD17_03445).
Step 3: 3-Hydroxy-3-methyl-2-oxobutanoic acid => (R)-2,3-Dihydroxy-3-methylbutanoate. (R)-2,3-Dihydroxy-3-methylbutanoate + NADP+ <=> 3-Hydroxy-3-methyl-2-oxobutanoic acid + NADPH + H+ (R04440, EC 1.1.1.86). Catalysed by ketol-acid reductoisomerase: ilvC.
- Alternative to steps 2-3: (S)-2-Acetolactate => (R)-2,3-Dihydroxy-3-methylbutanoate. (R)-2,3-Dihydroxy-3-methylbutanoate + NADP+ <=> (S)-2-Acetolactate + NADPH + H+ (R04439, EC 1.1.1.86). Catalysed by ketol-acid reductoisomerase: ilvC.
Step 4: (R)-2,3-Dihydroxy-3-methylbutanoate => 3-Methyl-2-oxobutanoic acid. (R)-2,3-Dihydroxy-3-methylbutanoate <=> 3-Methyl-2-oxobutanoic acid + H2O (R04441, EC 4.2.1.9). Catalysed by dihydroxy-acid dehydratase: ilvD (LVD17_03460).
Step 5: 3-Methyl-2-oxobutanoic acid <=> L-Valine. L-Valine + 2-Oxoglutarate <=> 3-Methyl-2-oxobutanoic acid + L-Glutamate (R01214, EC 2.6.1.42). Catalysed by branched-chain amino acid aminotransferase: LVD17_03465, LVD17_04125, LVD17_08610, LVD17_14065.
Step 6: New starting compound: 2-Oxobutanoate => (S)-2-Aceto-2-hydroxybutanoate. Pyruvate + 2-Oxobutanoate <=> (S)-2-Aceto-2-hydroxybutanoate + CO2 (R08648, EC 2.2.1.6). Catalysed by acetolactate synthase I/II/III large subunit: ilvB.
Step 7: (S)-2-Aceto-2-hydroxybutanoate <=> (R)-3-Hydroxy-3-methyl-2-oxopentanoate (R05069, EC 1.1.1.86). Catalysed by ketol-acid reductoisomerase: ilvC.
Step 8: (R)-3-Hydroxy-3-methyl-2-oxopentanoate => (R)-2,3-Dihydroxy-3-methylpentanoate. (R)-2,3-Dihydroxy-3-methylpentanoate + NADP+ <=> (R)-3-Hydroxy-3-methyl-2-oxopentanoate + NADPH + H+ (R05068, EC 1.1.1.86). Catalysed by ketol-acid reductoisomerase: ilvC.
Step 9: (R)-2,3-Dihydroxy-3-methylpentanoate => (S)-3-Methyl-2-oxopentanoic acid. (R)-2,3-Dihydroxy-3-methylpentanoate <=> (S)-3-Methyl-2-oxopentanoic acid + H2O (R05070, EC 4.2.1.9). Catalysed by dihydroxy-acid dehydratase: ilvD.
Step 10: (S)-3-Methyl-2-oxopentanoic acid <=> L-Isoleucine. L-Isoleucine + 2-Oxoglutarate <=> (S)-3-Methyl-2-oxopentanoic acid + L-Glutamate (R02199, EC 2.6.1.42). Catalysed by branched-chain amino acid aminotransferase: LVD17_03465, LVD17_04125, LVD17_08610, LVD17_14065.

## Lysine biosynthesis, succinyl-DAP pathway, aspartate => lysine (module M00016, partly present)
Step 1: L-Aspartate => 4-Phospho-L-aspartate. Reaction R00480 (LVD17_03970, LVD17_06385, thrA), as in step 1 of module M00527.
Step 2: 4-Phospho-L-aspartate => L-Aspartate 4-semialdehyde. Reaction R02291 (LVD17_10005), as in step 2 of module M00527.
Step 3: L-Aspartate 4-semialdehyde => (2S,4S)-4-Hydroxy-2,3,4,5-tetrahydrodipicolinate. Reaction R10147 (dapA), as in step 3 of module M00527.
Step 4: (2S,4S)-4-Hydroxy-2,3,4,5-tetrahydrodipicolinate => 2,3,4,5-Tetrahydrodipicolinate. Reaction R04198 (dapB), as in step 4 of module M00527. Alternatively: Reaction R04199 (dapB), as in step 4 of module M00527.
Step 5: 2,3,4,5-Tetrahydrodipicolinate => N-Succinyl-2-L-amino-6-oxoheptanedioate. Succinyl-CoA + 2,3,4,5-Tetrahydrodipicolinate + H2O <=> CoA + N-Succinyl-2-L-amino-6-oxoheptanedioate (R04365, EC 2.3.1.117). Catalysed by 2,3,4,5-tetrahydropyridine-2,6-dicarboxylate N-succinyltransferase: LVD17_20830.
Step 6: N-Succinyl-2-L-amino-6-oxoheptanedioate => N-Succinyl-LL-2,6-diaminoheptanedioate. N-Succinyl-LL-2,6-diaminoheptanedioate + 2-Oxoglutarate <=> N-Succinyl-2-L-amino-6-oxoheptanedioate + L-Glutamate (R04475, EC 2.6.1.17). Catalysed by acetylornithine/N-succinyldiaminopimelate aminotransferase: LVD17_16355, LVD17_27350, LVD17_27855.
Step 7: N-Succinyl-LL-2,6-diaminoheptanedioate => LL-2,6-Diaminoheptanedioate. Reaction R02734. No gene is listed for this step.
Step 8: LL-2,6-Diaminoheptanedioate => meso-2,6-Diaminoheptanedioate. Reaction R02735 (dapF), as in step 6 of module M00527.
Step 9: meso-2,6-Diaminoheptanedioate => L-Lysine. Reaction R00451 (lysA), as in step 7 of module M00527.

## Methionine biosynthesis, aspartate => homoserine => methionine (module M00017, partly present)
Step 1: L-Aspartate => 4-Phospho-L-aspartate. Reaction R00480 (LVD17_03970, LVD17_06385, thrA), as in step 1 of module M00527.
Step 2: 4-Phospho-L-aspartate => L-Aspartate 4-semialdehyde. Reaction R02291 (LVD17_10005), as in step 2 of module M00527.
Step 3: L-Aspartate 4-semialdehyde => L-Homoserine. Reaction R01773 (LVD17_06540, thrA), as in step 3 of module M00018. Alternatively: Reaction R01775 (LVD17_06540, thrA), as in step 3 of module M00018.
Step 4: L-Homoserine => O-Succinyl-L-homoserine. Succinyl-CoA + L-Homoserine <=> CoA + O-Succinyl-L-homoserine (R01777, EC 2.3.1.46). Catalysed by homoserine O-acetyltransferase/O-succinyltransferase: metX (LVD17_06535).
Step 5: O-Succinyl-L-homoserine => L-Cystathionine. Reaction R03260. No gene is listed for this step.
Step 6: From the product of step 3: L-Homoserine => O-Phospho-L-homoserine. Reaction R01771 (LVD17_11065), as in step 4 of module M00018.
Step 7: O-Phospho-L-homoserine => L-Cystathionine. Reaction R13363. No gene is listed for this step.
Step 8: L-Cystathionine => L-Homocysteine. L-Cystathionine + H2O <=> L-Homocysteine + Ammonia + Pyruvate (R01286, EC 4.4.1.13). Catalysed by cysteine-S-conjugate beta-lyase: LVD17_16000.
Step 9: L-Homocysteine => L-Methionine. 5-Methyltetrahydrofolate + L-Homocysteine <=> Tetrahydrofolate + L-Methionine (R00946, EC 2.1.1.13). Catalysed by 5-methyltetrahydrofolate--homocysteine methyltransferase: metH (LVD17_21215). Alternatively: 5-Methyltetrahydropteroyltri-L-glutamate + L-Homocysteine <=> Tetrahydropteroyltri-L-glutamate + L-Methionine (R04405, EC 2.1.1.14). Catalysed by 5-methyltetrahydropteroyltriglutamate--homocysteine methyltransferase: metE (LVD17_17560).

## Arginine biosynthesis, glutamate => acetylcitrulline => arginine (module M00845, partly present)
Step 1: L-Glutamate => N-Acetyl-L-glutamate. Reaction R00259 (argJ), as in step 1 of module M00028.
Step 2: N-Acetyl-L-glutamate => N-Acetyl-L-glutamate 5-phosphate. Reaction R02649 (argB), as in step 2 of module M00028.
Step 3: N-Acetyl-L-glutamate 5-phosphate => N-Acetyl-L-glutamate 5-semialdehyde. Reaction R03443 (argC), as in step 3 of module M00028.
Step 4: N-Acetyl-L-glutamate 5-semialdehyde => N-Acetylornithine. Reaction R02283 (LVD17_16355, LVD17_27350, LVD17_27855), as in step 4 of module M00028.
Step 5: N-Acetylornithine + Carbamoyl phosphate => N-Acetyl-L-citrulline. Reaction R07245. No gene is listed for this step.
Step 6: N-Acetyl-L-citrulline => L-Citrulline. N-Acetyl-L-citrulline + H2O <=> Acetate + L-Citrulline (R09107, EC 3.5.1.16). Catalysed by acetylornithine deacetylase: LVD17_16335.
Step 7: L-Citrulline + L-Aspartate => N-(L-Arginino)succinate. ATP + L-Citrulline + L-Aspartate <=> AMP + Diphosphate + N-(L-Arginino)succinate (R01954, EC 6.3.4.5). Catalysed by argininosuccinate synthase: argG (LVD17_16370).
Step 8: N-(L-Arginino)succinate => L-Arginine + Fumarate. N-(L-Arginino)succinate <=> Fumarate + L-Arginine (R01086, EC 4.3.2.1). Catalysed by argininosuccinate lyase: argH (LVD17_16330).

## Shikimate pathway, phosphoenolpyruvate + erythrose-4P => chorismate (module M00022, partly present)
Step 1: Phosphoenolpyruvate + D-Erythrose 4-phosphate => 2-Dehydro-3-deoxy-D-arabino-heptonate 7-phosphate. Phosphoenolpyruvate + D-Erythrose 4-phosphate + H2O <=> 2-Dehydro-3-deoxy-D-arabino-heptonate 7-phosphate + Orthophosphate (R01826, EC 2.5.1.54). Catalysed by 3-deoxy-7-phosphoheptulonate synthase: LVD17_18745.
Step 2: 2-Dehydro-3-deoxy-D-arabino-heptonate 7-phosphate => 3-Dehydroquinate. 2-Dehydro-3-deoxy-D-arabino-heptonate 7-phosphate <=> 3-Dehydroquinate + Orthophosphate (R03083, EC 4.2.3.4). Catalysed by 3-dehydroquinate synthase: aroB (LVD17_13620).
Step 3: 3-Dehydroquinate => 3-Dehydroshikimate. 3-Dehydroquinate <=> 3-Dehydroshikimate + H2O (R03084, EC 4.2.1.10). Catalysed by 3-dehydroquinate dehydratase II: aroQ (LVD17_14280).
Step 4: 3-Dehydroshikimate => Shikimate. Reaction R02413. No gene is listed for this step.
Step 5: Shikimate => Shikimate 3-phosphate. ATP + Shikimate <=> ADP + Shikimate 3-phosphate (R02412, EC 2.7.1.71). Catalysed by shikimate kinase: LVD17_05650.
Step 6: Shikimate 3-phosphate => 5-O-(1-Carboxyvinyl)-3-phosphoshikimate. Phosphoenolpyruvate + Shikimate 3-phosphate <=> Orthophosphate + 5-O-(1-Carboxyvinyl)-3-phosphoshikimate (R03460, EC 2.5.1.19). Catalysed by 3-phosphoshikimate 1-carboxyvinyltransferase: LVD17_13610.
Step 7: 5-O-(1-Carboxyvinyl)-3-phosphoshikimate => Chorismate. 5-O-(1-Carboxyvinyl)-3-phosphoshikimate <=> Chorismate + Orthophosphate (R01714, EC 4.2.3.5). Catalysed by chorismate synthase: aroC (LVD17_10985).

## Phenylalanine biosynthesis, chorismate => phenylpyruvate => phenylalanine (module M00024, partly present)
Step 1: Chorismate <=> Prephenate (R01715, EC 5.4.99.5). Catalysed by chorismate mutase: LVD17_01585, LVD17_13625.
Step 2: Prephenate => Phenylpyruvate. Prephenate <=> Phenylpyruvate + H2O + CO2 (R01373, EC 4.2.1.51). Catalysed by prephenate dehydratase: LVD17_01570.
Step 3: Phenylpyruvate => L-Phenylalanine. L-Phenylalanine + 2-Oxoglutarate <=> Phenylpyruvate + L-Glutamate (R00694, EC 2.6.1.1, 2.6.1.9). Catalysed by aspartate aminotransferase: LVD17_13110; histidinol-phosphate aminotransferase: hisC.

## Isoleucine biosynthesis, pyruvate => 2-oxobutanoate (module M00535, partly present)
Step 1: Pyruvate => (R)-2-Methylmalate. Reaction R07399. No gene is listed for this step.
Step 2: (R)-2-Methylmalate => 2-Methylmaleate. (R)-2-Methylmalate <=> 2-Methylmaleate + H2O (R03896, EC 4.2.1.35). Catalysed by 3-isopropylmalate/(R)-2-methylmalate dehydratase large subunit: leuC (LVD17_03480); 3-isopropylmalate/(R)-2-methylmalate dehydratase small subunit: leuD (LVD17_03475).
Step 3: 2-Methylmaleate => D-erythro-3-Methylmalate. 2-Methylmaleate + H2O <=> D-erythro-3-Methylmalate (R03898, EC 4.2.1.35). Catalysed by 3-isopropylmalate/(R)-2-methylmalate dehydratase large subunit: leuC; 3-isopropylmalate/(R)-2-methylmalate dehydratase small subunit: leuD.
Step 4: D-erythro-3-Methylmalate => 2-Oxobutanoate. 2-Oxobutanoate + CO2 + NADH + H+ <=> D-erythro-3-Methylmalate + NAD+ (R00994, EC 1.1.1.85). Catalysed by 3-isopropylmalate dehydrogenase: leuB (LVD17_03470).

## Serine biosynthesis, glycerate-3P => serine (module M00020, partly present)
Step 1: 3-Phospho-D-glycerate <=> 3-Phosphonooxypyruvate. 3-Phospho-D-glycerate + NAD+ <=> 3-Phosphonooxypyruvate + NADH + H+ (R01513, EC 1.1.1.95). Catalysed by D-3-phosphoglycerate dehydrogenase / 2-oxoglutarate reductase: LVD17_01480, serA (LVD17_24765), LVD17_25510.
Step 2: 3-Phosphonooxypyruvate <=> O-Phospho-L-serine. O-Phospho-L-serine + 2-Oxoglutarate <=> 3-Phosphonooxypyruvate + L-Glutamate (R04173, EC 2.6.1.52). Catalysed by phosphoserine aminotransferase: LVD17_21800.
Step 3: O-Phospho-L-serine => L-Serine. Reaction R00582. No gene is listed for this step.

## Cysteine biosynthesis, homocysteine + serine => cysteine (module M00338, partly present)
Step 1: L-Serine + L-Homocysteine => L-Cystathionine. L-Serine + L-Homocysteine <=> L-Cystathionine + H2O (R01290, EC 4.2.1.22). Catalysed by cystathionine beta-synthase: LVD17_01215.
Step 2: L-Cystathionine => L-Cysteine. L-Cystathionine + H2O <=> L-Cysteine + Ammonia + 2-Oxobutanoate (R01001, EC 4.4.1.1). Catalysed by cystathionine gamma-lyase / homocysteine desulfhydrase: LVD17_07615.

## Formaldehyde assimilation, ribulose monophosphate pathway (module M00345, partly present)
Step 1: D-Ribulose 5-phosphate + Formaldehyde <=> D-arabino-Hex-3-ulose 6-phosphate. Reaction R05338. No gene is listed for this step.
Step 2: D-arabino-Hex-3-ulose 6-phosphate <=> D-Fructose 6-phosphate. Reaction R05339. No gene is listed for this step.
Step 3: D-Fructose 6-phosphate <=> D-Fructose 1,6-bisphosphate. ATP + D-Fructose 6-phosphate <=> ADP + D-Fructose 1,6-bisphosphate (R00756, EC 2.7.1.11). Catalysed by 6-phosphofructokinase 1: pfkA (LVD17_25170); ATP-dependent phosphofructokinase / diphosphate-dependent phosphofructokinase: LVD17_09110.
Step 4: D-Fructose 1,6-bisphosphate <=> D-Glyceraldehyde 3-phosphate. D-Fructose 1,6-bisphosphate <=> Glycerone phosphate + D-Glyceraldehyde 3-phosphate (R01068, EC 4.1.2.13). Catalysed by fructose-bisphosphate aldolase, class II: fbaA (LVD17_11255), LVD17_17340; fructose-bisphosphate aldolase, class I: LVD17_04430.

## Further reactions
- L-Threonine => 2-Oxobutanoate. L-Threonine <=> 2-Oxobutanoate + Ammonia (R00996, EC 4.3.1.19). Catalysed by threonine dehydratase: LVD17_07690.
- L-Methionine => S-Adenosyl-L-methionine. Orthophosphate + Diphosphate + S-Adenosyl-L-methionine <=> ATP + L-Methionine + H2O (R00177, EC 2.5.1.6). Catalysed by S-adenosylmethionine synthetase: metK (LVD17_07845).
- L-Arginine => L-Ornithine + Urea. L-Arginine + H2O <=> L-Ornithine + Urea (R00551, EC 3.5.3.1). Catalysed by arginase: rocF (LVD17_16610).
- (S)-1-Pyrroline-5-carboxylate => L-Proline. L-Proline + NADP+ <=> (S)-1-Pyrroline-5-carboxylate + NADPH + H+ (R01251, EC 1.5.1.2). Catalysed by pyrroline-5-carboxylate reductase: proC (LVD17_16360).
- Prephenate => 3-(4-Hydroxyphenyl)pyruvate. Prephenate + NAD+ <=> 3-(4-Hydroxyphenyl)pyruvate + CO2 + NADH + H+ (R01728, EC 1.3.1.12). Catalysed by cyclohexadieny/prephenate dehydrogenase: LVD17_01580.
- 3-(4-Hydroxyphenyl)pyruvate => L-Tyrosine. L-Tyrosine + 2-Oxoglutarate <=> 3-(4-Hydroxyphenyl)pyruvate + L-Glutamate (R00734, EC 2.6.1.1, 2.6.1.9). Catalysed by aspartate aminotransferase: LVD17_13110; histidinol-phosphate aminotransferase: hisC.
- L-Arogenate => L-Tyrosine. L-Arogenate + NAD+ <=> L-Tyrosine + CO2 + NADH + H+ (R00732, EC 1.3.1.43). Catalysed by cyclohexadieny/prephenate dehydrogenase: LVD17_01580.
- L-Arogenate => L-Phenylalanine. L-Arogenate <=> L-Phenylalanine + H2O + CO2 (R00691, EC 4.2.1.51). Catalysed by prephenate dehydratase: LVD17_01570.
- L-Serine => O-Acetyl-L-serine. L-Serine + Acetyl-CoA <=> O-Acetyl-L-serine + CoA (R00586, EC 2.3.1.30). Catalysed by serine O-acetyltransferase: LVD17_17440.
- D-Ribose 5-phosphate => 5-Phospho-alpha-D-ribose 1-diphosphate. ATP + D-Ribose 5-phosphate <=> AMP + 5-Phospho-alpha-D-ribose 1-diphosphate (R01049, EC 2.7.6.1). Catalysed by ribose-phosphate pyrophosphokinase: LVD17_16720, prs (LVD17_20280).
- Pyruvate => Oxaloacetate. ATP + Pyruvate + HCO3- <=> ADP + Orthophosphate + Oxaloacetate (R00344, EC 6.4.1.1). Catalysed by pyruvate carboxylase: LVD17_01185.
- 3-Methyl-2-oxobutanoic acid => alpha-Isopropylmalate. alpha-Isopropylmalate + CoA <=> Acetyl-CoA + 3-Methyl-2-oxobutanoic acid + H2O (R01213, EC 2.3.3.13). Catalysed by 2-isopropylmalate synthase: LVD17_03485.
- alpha-Isopropylmalate => (2R,3S)-3-Isopropylmalate. (2R,3S)-3-Isopropylmalate <=> alpha-Isopropylmalate (R10170, EC 4.2.1.33). Catalysed by 3-isopropylmalate/(R)-2-methylmalate dehydratase large subunit: leuC; 3-isopropylmalate/(R)-2-methylmalate dehydratase small subunit: leuD.
- (2R,3S)-3-Isopropylmalate => 4-Methyl-2-oxopentanoate. (2R,3S)-3-Isopropylmalate + NAD+ <=> 4-Methyl-2-oxopentanoate + CO2 + NADH + H+ (R10052, EC 1.1.1.85). Catalysed by 3-isopropylmalate dehydrogenase: leuB.
- L-Aspartate <=> Oxaloacetate. L-Aspartate + 2-Oxoglutarate <=> Oxaloacetate + L-Glutamate (R00355, EC 2.6.1.1). Catalysed by aspartate aminotransferase: LVD17_13110.
- L-Aspartate => L-Asparagine. ATP + L-Aspartate + L-Glutamine + H2O <=> AMP + Diphosphate + L-Asparagine + L-Glutamate (R00578, EC 6.3.5.4). Catalysed by asparagine synthase (glutamine-hydrolysing): asnB (LVD17_03415), asnB (LVD17_07285), asnB (LVD17_22045), asnB (LVD17_27090).
- L-Glutamate => L-Glutamine. ATP + L-Glutamate + Ammonia <=> ADP + Orthophosphate + L-Glutamine (R00253, EC 6.3.1.2). Catalysed by glutamine synthetase: LVD17_02390, LVD17_17145.
- L-Glutamine => L-Glutamate. 2 L-Glutamate + NADP+ <=> L-Glutamine + 2-Oxoglutarate + NADPH + H+ (R00114, EC 1.4.1.13). Catalysed by glutamate synthase (NADPH) large chain: gltB (LVD17_06685); glutamate synthase (NADPH) small chain: LVD17_06690.
- L-Threonine <=> Glycine. L-Threonine <=> Glycine + Acetaldehyde (R00751, EC 4.1.2.48). Catalysed by threonine aldolase: LVD17_05395.
- Glycine <=> L-Serine. 5,10-Methylenetetrahydrofolate + Glycine + H2O <=> Tetrahydrofolate + L-Serine (R00945, EC 2.1.2.1). Catalysed by glycine hydroxymethyltransferase: LVD17_11430.
- L-Serine => Pyruvate. L-Serine <=> Pyruvate + Ammonia (R00220, EC 4.3.1.17, 4.3.1.19). Catalysed by L-serine dehydratase: sdaAA (LVD17_06270), sdaAB (LVD17_21635); threonine dehydratase: LVD17_07690.
- (S)-1-Pyrroline-5-carboxylate => L-Proline. L-Proline + NAD+ <=> (S)-1-Pyrroline-5-carboxylate + NADH + H+ (R01248, EC 1.5.1.2). Catalysed by pyrroline-5-carboxylate reductase: proC.
- O-Acetyl-L-serine => S-Sulfo-L-cysteine. O-Acetyl-L-serine + Thiosulfate <=> S-Sulfo-L-cysteine + Acetate (R03132, EC 2.5.1.144). Catalysed by S-sulfo-L-cysteine synthase (O-acetyl-L-serine-dependent): cysM (LVD17_17435).
- L-Histidinol => L-Histidine. L-Histidinol + 2 NAD+ + H2O <=> L-Histidine + 2 NADH + 2 H+ (R01158, EC 1.1.1.23). Catalysed by histidinol dehydrogenase: hisD.
- L-Leucine <=> 4-Methyl-2-oxopentanoate. L-Leucine + 2-Oxoglutarate <=> 4-Methyl-2-oxopentanoate + L-Glutamate (R01090, EC 2.6.1.42). Catalysed by branched-chain amino acid aminotransferase: LVD17_03465, LVD17_04125, LVD17_08610, LVD17_14065.

## Modules complete in this genome
- Lysine biosynthesis, DAP aminotransferase pathway, aspartate => lysine (M00527)
- Tryptophan biosynthesis, chorismate => tryptophan (M00023)
- Histidine biosynthesis, PRPP => histidine (M00026)
- Ornithine biosynthesis, glutamate => ornithine (M00028)
- Citrate cycle, first carbon oxidation, oxaloacetate => 2-oxoglutarate (M00010)
- Glycolysis, core module involving three-carbon compounds (M00002)
- PRPP biosynthesis, ribose-5P => PRPP (M00005)
- Pentose phosphate pathway, non-oxidative phase, fructose-6P => ribose-5P (M00007)
- Threonine biosynthesis, aspartate => homoserine => threonine (M00018)
- Leucine biosynthesis, 2-oxoisovalerate => 2-oxoisocaproate (M00432)
